L-cysteine biosynthesis I in an organism or community that the file does not name
Subsystem of filtered-Reactions.tbl (DriesClose/Validation-PaRMMoSaHN), a genome-scale metabolic model of an organism or community that the file does not name. It holds 6 reactions and 5 genes.

1. acetyl-CoA:L-serine O-acetyltransferase (rxn00423_c0), EC 2.3.1.30
   Acetyl-CoA + L-Serine → CoA + O-Acetyl-L-serine  (cytosol)
   Genes: KDHFCO_10565
   KEGG R00586; MetaNetX MNXR104275

2. O3-acetyl-L-serine:hydrogen-sulfide 2-amino-2-carboxyethyltransferase (rxn00649_c0), EC 2.5.1.47
   O-Acetyl-L-serine + H2S → Acetate + L-Cysteine  (cytosol)
   Genes: KDHFCO_02640 or KDHFCO_09210
   KEGG R00897; MetaNetX MNXR97007

3. O3-Acetyl-L-serine acetate-lyase (adding hydrogen sulfide) (rxn02246_c0), EC 2.5.1.47
   O-Acetyl-L-serine + H2S2O3 ⇌ H+ + Acetate + S-sulfocysteine  (cytosol)
   Genes: KDHFCO_02640 or KDHFCO_09210
   KEGG R03132; MetaNetX MNXR95415

4. cysteine synthase (Selenide) (rxn09886_c0), EC 2.5.1.47
   O-Acetyl-L-serine + Selenide ⇌ H+ + Acetate + L-Selenocysteine  (cytosol)
   Genes: KDHFCO_02640 or KDHFCO_09210
   KEGG R03601; MetaNetX MNXR95414

5. O3-Acetyl-L-serine acetate-lyase (adding hydrogen sulfide) (rxn02571_c0), EC 2.5.1.47
   O-Acetyl-L-serine + Selenide → H+ + Acetate + Selenocysteine  (cytosol)
   Genes: KDHFCO_02640 or KDHFCO_09210
   KEGG R03601; MetaNetX MNXR95414

6. O3-acetyl-L-serine:thiosulfate 2-amino-2-carboxyethyltransferase (reducing, L-cysteine-forming) (rxn05733_c0), EC 2.5.1.49
   O-Acetyl-L-serine + H2S2O3 + trdrd → H+ + Acetate + L-Cysteine + Sulfite + trdox  (cytosol)
   Genes: KDHFCO_00490 or KDHFCO_02640 or KDHFCO_09210 or KDHFCO_09215
   KEGG R04859; MetaNetX MNXR95636

Genes: KDHFCO_10565, KDHFCO_02640, KDHFCO_09210, KDHFCO_00490, KDHFCO_09215